# Cardiolipin Biosynthesis CL(a-13:0/15:0/15:0/i-18:0) (SMP0311128)

Organism: Mus musculus
Category: Metabolite Pathway / Metabolic

## Summary
Cardiolipin (CL) is an important component of the inner mitochondrial membrane where it constitutes about 20% of the total lipid composition. It is essential for the optimal function of numerous enzymes that are involved in mitochondrial energy metabolism (Wikipedia). Cardiolipin biosynthesis occurs mainly in the mitochondria, but there also exists an alternative synthesis route for CDP-diacylglycerol that takes place in the endoplasmic reticulum. This second route may supplement this pathway. All membrane-localized enzymes are coloured dark green in the image. First, dihydroxyacetone phosphate (or glycerone phosphate) from glycolysis is used by the cytosolic enzyme glycerol-3-phosphate dehydrogenase [NAD(+)] to synthesize sn-glycerol 3-phosphate. Second, the mitochondrial outer membrane enzyme glycerol-3-phosphate acyltransferase esterifies an acyl-group to the sn-1 position of sn-glycerol 3-phosphate to form 1-acyl-sn-glycerol 3-phosphate (lysophosphatidic acid or LPA). Third, the enzyme 1-acyl-sn-glycerol-3-phosphate acyltransferase converts LPA into phosphatidic acid (PA or 1,2-diacyl-sn-glycerol 3-phosphate) by esterifying an acyl-group to the sn-2 position of the glycerol backbone. PA is then transferred to the inner mitochondrial membrane to continue cardiolipin synthesis. Fourth, magnesium-dependent phosphatidate cytidylyltransferase catalyzes the conversion of PA into CDP-diacylglycerol. Fifth, CDP-diacylglycerol--glycerol-3-phosphate 3-phosphatidyltransferase synthesizes phosphatidylglycerophosphate (PGP). Sixth, phosphatidylglycerophosphatase and protein-tyrosine phosphatase dephosphorylates PGP to form phosphatidylglycerol (PG). Last, cardiolipin synthase catalyzes the synthesis of cardiolipin by transferring a phosphatidyl group from a second CDP-diacylglycerol to PG. It requires a divalent metal cation cofactor.

## Proteins
Glycerol-3-phosphate dehydrogenase [NAD(+)], cytoplasmic (Gpd1, P13707); Glycerol-3-phosphate dehydrogenase [NAD(+)], cytoplasmic (Gpd1, Q5DTS5); 1-Acyl-sn-glycerol-3-phosphate acyltransferase epsilon (Agpat5, Q9D1E8); 1-acyl-sn-glycerol-3-phosphate acyltransferase epsilon (Agpat5, Q8CGN6); Phosphatidate cytidylyltransferase 2 (Cds2, Q99L43); Phosphatidate cytidylyltransferase 2 (Cds2, Q6NSU1); CDP-diacylglycerol--glycerol-3-phosphate 3-phosphatidyltransferase, mitochondrial (Pgs1, Q8BHF7); CDP-diacylglycerol--glycerol-3-phosphate 3-phosphatidyltransferase, mitochondrial (Pgs1, Q8R4R7); Phosphatidylglycerophosphatase and protein-tyrosine phosphatase 1 (Ptpmt1, Q66GT5); Phosphatidylglycerophosphatase and protein-tyrosine phosphatase 1 (Ptpmt1, Q9D622); Glycerol-3-phosphate acyltransferase; Cardiolipin synthase

## Genes in the diagram
Gpam, Crls1

## Metabolites
Anteisotridecanoyl-CoA; Coenzyme A; Cytidine monophosphate; Cytidine triphosphate; Dihydroxyacetone phosphate; Glycerol 3-phosphate; Hydrogen Ion; LysoPA(a-13:0/0:0); NAD; NADH; Pentadecanoyl-CoA; PG(16:0/16:0); Phosphate; Pyrophosphate; Water

## Reactions among these elements
1. Dihydroxyacetone phosphate + NADH => Glycerol 3-phosphate + NAD; enzyme: Glycerol-3-phosphate dehydrogenase [NAD(+)], cytoplasmic (Gpd1)
2. Anteisotridecanoyl-CoA + Glycerol 3-phosphate => Coenzyme A + LysoPA(a-13:0/0:0); enzyme: Glycerol-3-phosphate acyltransferase

## References
PMID 3027100, PMID 3755721, PMID 3015943, PMID 1721057, PMID 16682971, PMID 16141072